Achromobacter xylosoxidans GCA_001957055.1 (cristalzucsd/Achromobacter_xylosoxidans): Nitrogen metabolism
Organism: Achromobacter xylosoxidans
17 reactions and 18 genes.
The model file names no subsystems; reactions are grouped by the subsystem or pathway that their identifiers have in BiGG, VMH, KEGG or MetaCyc, so a group may be only a fragment of its pathway.

1. Nitric oxide dioxygenase (NODOy), EC 1.14.12.17
   2 O2 + 2 Nitric oxide + NADPH → H+ + NADP+ + 2 Nitrate  (cytoplasm)
   Genes: G_OMG79676__46__1 [OMG79676.1]

2. Nitrate reductase (NADH) (NITR), EC 1.7.1.2
   H+ + NADH + Nitrate ⇌ NAD+ + H2O + Nitrite  (cytoplasm)
   Genes: G_OMG88545__46__1 [OMG88545.1] and G_OMG88545__46__1 [OMG88545.1]

3. Nitrate reductase (NADH) (NTRIR2y), EC 1.7.1.4
   5 H+ + 3 NADPH + Nitrite ⇌ Ammonium + 3 NADP+ + 2 H2O  (cytoplasm)
   Genes: G_OMG88924__46__1 [OMG88924.1] and G_OMG88546__46__1 [OMG88546.1]

4. Nitric oxide dioxygenase (NODOx), EC 1.14.12.17
   2 O2 + 2 Nitric oxide + NADH → H+ + NAD+ + 2 Nitrate  (cytoplasm)
   Genes: G_OMG79676__46__1 [OMG79676.1]

5. Phenethylamine oxidase (PEAMNOpp), EC 1.4.3.4, 1.4.3.22, 1.4.3.21, 1.4.3.6
   Phenethylamine + H2O + O2 → Ammonium + Phenylacetaldehyde + Hydrogen peroxide  (periplasm)

6. Nitrate reductase (Ubiquinol-8) (NO3R1bpp)
   H2O [periplasm] + Nitrite [periplasm] + Ubiquinone-8 [cytoplasm] ⇌ Ubiquinol-8 [cytoplasm] + Nitrate [periplasm]

7. Carbamate kinase (CBMKr), EC 2.7.2.2
   Ammonium + ATP + CO2 ⇌ 2 H+ + ADP + Carbamoyl phosphate  (cytoplasm)
   Genes: G_OMG82806__46__1 [OMG82806.1]

8. Allantoinase (ALLTN), EC 3.5.2.5
   H2O + Allantoin → H+ + Allantoate  (cytoplasm)
   Genes: G_OMG88298__46__1 [OMG88298.1]

9. Allantoate amidinohydrolase (ALLTAMH2)
   2 H+ + H2O + Allantoate → Ammonium + S-ureidoglycine + CO2  (cytoplasm)
   Genes: G_OMG79590__46__1 [OMG79590.1]

10. Ureidoglycine aminohydrolase (UGCIAMH)
   H2O + S-ureidoglycine → Ammonium + (-)-Ureidoglycolate  (cytoplasm)

11. Ureidoglycolate hydrolase (UGLYCH), EC 3.5.3.19, 3.5.1.116
   2 H+ + H2O + (-)-Ureidoglycolate → Glyoxylate + 2 Ammonium + CO2  (cytoplasm)

12. Cyanate aminohydrolase (CYNTAH), EC 4.2.1.104
   3 H+ + Cyanate + Bicarbonate → Ammonium + 2 CO2  (cytoplasm)
   Genes: G_OMG78286__46__1 [OMG78286.1]

13. NADH:flavorubredoxin oxidoreductase (NHFRBO), EC 1.7.1.14
   H+ + 2 Nitric oxide + NADH → NAD+ + Nitrous oxide + H2O  (cytoplasm)
   Genes: G_OMG82503__46__1 [OMG82503.1] and G_OMG83737__46__1 [OMG83737.1]

14. Oxamate transcarbamoylase (OXAMTC), EC 2.1.3.5
   Phosphate + Oxalureate → Oxamate + Carbamoyl phosphate  (cytoplasm)
   Genes: G_OMG81524__46__1 [OMG81524.1]

15. Formamidase (FORA), EC 3.5.1.49
   H2O + Formamide → Ammonium + Formate  (cytoplasm)
   Genes: G_OMG78127__46__1 [OMG78127.1]

16. Urea carboxylase (UREASE), EC 6.3.4.6
   Urea + ATP + Bicarbonate ⇌ H+ + ADP + Phosphate + Allophanate  (cytoplasm)
   Genes: G_OMG88671__46__1 [OMG88671.1]

17. Allophanate hydrolase (ALPHNH), EC 3.5.1.54
   3 H+ + H2O + Allophanate ⇌ 2 Ammonium + 2 CO2  (cytoplasm)
   Genes: ((G_OMG78383__46__1 [OMG78383.1] or G_OMG78627__46__1 [OMG78627.1]) and (G_OMG78626__46__1 [OMG78626.1] or G_OMG78384__46__1 [OMG78384.1])) or G_OMG88670__46__1 [OMG88670.1]

Genes: G_OMG79676__46__1, G_OMG78383__46__1, G_OMG78627__46__1, G_OMG78626__46__1, G_OMG78384__46__1, G_OMG88670__46__1, G_OMG79590__46__1, G_OMG82806__46__1, G_OMG88298__46__1, G_OMG78286__46__1, G_OMG88545__46__1, G_OMG82503__46__1, G_OMG83737__46__1, G_OMG88924__46__1, G_OMG88546__46__1, G_OMG81524__46__1, G_OMG78127__46__1, G_OMG88671__46__1